One subsystem of Path2Models BMID000000140717, a genome-scale metabolic model of Desulfotalea psychrophila (strain LSv54 / DSM 12343): 8 reactions and 17 genes.
The model assigns no subsystems; reactions are grouped by the KEGG pathway of their KEGG reaction, so a group may be only a fragment of its pathway. Arrows are two-way because the pipeline did not curate directions.

1. R07765, EC 1.3.1.93
   H(+) + NADH(2-) + (2E)-Octadecenoyl-[acp] ⇌ Octadecanoyl-[acyl-carrier protein] + NAD(+)  (intracellular)
   Genes: DP1027

2. R07764, EC 4.2.1.134
   H2O + (2E)-Octadecenoyl-[acp] ⇌ 3-Hydroxyoctadecanoyl-[acp]  (intracellular)
   Genes: DP2408 or DP2944

3. R07763, EC 1.1.1.100
   H(+) + 3-Oxostearoyl-[acp] + NADPH ⇌ 3-Hydroxyoctadecanoyl-[acp] + NADP(+)  (intracellular)
   Genes: DP1847 or DP2407 or DP2790

4. R07759, EC 1.1.1.-, 1.1.1.211, 1.1.1.330
   H(+) + 3-oxooctadecanoyl-CoA(4-) + NADPH ⇌ 3-hydroxyoctadecanoyl-CoA(4-) + NADP(+)  (intracellular)
   Genes: DP1847 or DP2407 or DP2790

5. R07762, EC 2.3.1.179, 2.3.1.199, 2.3.1.41
   CO(2) + 3-Oxostearoyl-[acp] + holo-[acyl-carrier protein] ⇌ carboxyacetyl-[acyl-carrier protein] + palmitoyl-[acyl-carrier protein]  (intracellular)
   Genes: DP1859 or DP2403 or DP2788 or DP1840 or DP1849

6. Palmitoyl-CoA hydrolase, EC 3.1.2.2, 3.1.2.22
   H2O + palmitoyl-CoA ⇌ H(+) + palmitate + CoA  (intracellular)
   Genes: DP0152 or DP0079 or DP0067 or DP0555 or DP1333 or MetaCyc_GJW5_154_MONOMER

7. Oleoyl-CoA hydrolase, EC 3.1.2.-, 3.1.2.2, 3.1.2.20
   H2O + oleoyl-CoA(4-) ⇌ H(+) + CoA + oleate  (intracellular)
   Genes: DP0079

8. Stearoyl-CoA hydrolase, EC 3.1.2.2, 3.1.2.20
   H2O + stearoyl-CoA(4-) ⇌ H(+) + CoA + stearate  (intracellular)
   Genes: DP0079

Genes: DP1027, DP2408, DP2944, DP1859, DP2403, DP2788, DP1840, DP1849, DP1847, DP2407, DP2790, DP0152, DP0079, DP0067, DP0555, DP1333, MetaCyc_GJW5_154_MONOMER

Subsystem: Biosynthesis of unsaturated fatty acids